One subsystem of ModelinRefCondition_mgdg180_c (bgoli/cbmpy-dev), a genome-scale metabolic model of an organism or community that the file does not name: 6 reactions.
The model file names no subsystems; reactions are grouped by the subsystem or pathway that their identifiers have in BiGG, VMH, KEGG or MetaCyc, so a group may be only a fragment of its pathway.

- H+ + L-Glutamate → CO2 + 4-Aminobutanoate in the cytosol. Glutamate Decarboxylase (EC 4.1.1.15), no gene assigned.
- H2O + NADP+ + L-Glutamate ⇌ H+ + NADPH + 2-Oxoglutarate + Ammonium in the cytosol. glutamate dehydrogenase (NADP) (EC 1.4.1.13, 1.4.1.3, 1.4.1.4), no gene assigned.
- H+ + NADH + 2-Oxoglutarate + L-Glutamine → NAD+ + 2 L-Glutamate in the cytosol. glutamate synthase (NADH2) (EC 1.4.1.14), no gene assigned.
- ATP + L-Glutamate + Ammonium → ADP + H+ + Phosphate + L-Glutamine in the cytosol. glutamine synthetase (EC 6.3.1.2), no gene assigned.
- H2O + L-Glutamine → L-Glutamate + Ammonium in the cytosol. glutaminase (EC 1.4.1.13, 1.4.7.1, 3.5.1.2), no gene assigned.
- ATP + H2O + L-Glutamine + L-Glutamyl-tRNA(Gln) → ADP + H+ + Phosphate + L-Glutamate + L-Glutaminyl-tRNA(Gln) in the cytosol. glutamyl-tRNA(Gln) amidotransferase (EC 6.3.5.7), no gene assigned.

Subsystem: Glutamate metabolism